Pathway: Methane metabolism - Hymenobacter sp. DG25A
KEGG pathway hye00680
Organism: Hymenobacter sp. DG25A (Prokaryotes > Bacteria > Bacteroidota > Hymenobacter)
The steps and any description are KEGG's general ones. This genome's genes are matched to them by orthology.
Class: Metabolism > Energy metabolism

Methane is metabolized principally by methanotrophs and methanogens in the global carbon cycle. Methanotrophs consume methane as the only source of carbon, while methanogens produce methane as a metabolic byproduct. Methylotrophs, which are microorganisms that can obtain energy for growth by oxidizing one-carbon compounds, such as methanol and methane, are situated between methanotrophs and methanogens. Methanogens can obtain energy for growth by converting a limited number of substrates to methane under anaerobic conditions. Three types of methanogenic pathways are known: CO2 to methane, methanol to methane, and acetate to methane. Methanogens use 2-mercaptoethanesulfonate (CoM; coenzyme M) as the terminal methyl carrier in methanogenesis and have four enzymes for CoM biosynthesis. Coenzyme B-Coenzyme M heterodisulfide reductase (Hdr), requiring for the final reaction steps of methanogenic pathway, is divided into two types: cytoplasmic HdrABC in most methanogens and membrane-bound HdrED in Methanosarcina species. In methanotrophs and methyltrophs methane is oxidized to form formaldehyde, which is at the diverging point for further oxidation to CO2 for energy source and assimilation for biosynthesis. There are three pathways that convert formaldehyde to C2 or C3 compounds: serine pathway, ribulose monophosphate pathway, and xylulose monophosphate pathway. The first two pathways are found in prokaryotes and the third is found in yeast. As a special case of methylotrophs, various amines can be used as carbon sources in trimethylamine metabolism.

## Coenzyme M biosynthesis (module M00358, partly present)
Step 1: Phosphoenolpyruvate => (2R)-O-Phospho-3-sulfolactate. (2R)-O-Phospho-3-sulfolactate <=> Sulfite + Phosphoenolpyruvate (R07476, EC 4.4.1.19). Catalysed by phosphosulfolactate synthase: AM218_00550.
Step 2: (2R)-O-Phospho-3-sulfolactate => (2R)-3-Sulfolactate. (2R)-O-Phospho-3-sulfolactate + H2O <=> (2R)-3-Sulfolactate + Orthophosphate (R05789, EC 3.1.3.71). Catalysed by 2-phosphosulfolactate phosphatase: AM218_02440.
Step 3: (2R)-3-Sulfolactate => 3-Sulfopyruvate. (2R)-3-Sulfolactate + NAD+ <=> 3-Sulfopyruvate + NADH + H+ (R07136, EC 1.1.1.37). Catalysed by malate dehydrogenase: AM218_10320.
Step 4: 3-Sulfopyruvate => Sulfoacetaldehyde. Reaction R05774. No gene is listed for this step.
Step 5: Sulfoacetaldehyde => Coenzyme M. Reaction R09153. No gene is listed for this step.

## Serine biosynthesis, glycerate-3P => serine (module M00020, partly present)
Step 1: 3-Phospho-D-glycerate => 3-Phosphonooxypyruvate. 3-Phospho-D-glycerate + NAD+ <=> 3-Phosphonooxypyruvate + NADH + H+ (R01513, EC 1.1.1.95). Catalysed by D-3-phosphoglycerate dehydrogenase / 2-oxoglutarate reductase: AM218_02915, AM218_05235.
Step 2: 3-Phosphonooxypyruvate => O-Phospho-L-serine. O-Phospho-L-serine + 2-Oxoglutarate <=> 3-Phosphonooxypyruvate + L-Glutamate (R04173, EC 2.6.1.52). Catalysed by phosphoserine aminotransferase: AM218_07270.
Step 3: O-Phospho-L-serine => L-Serine. Reaction R00582. No gene is listed for this step.

## Formaldehyde assimilation, xylulose monophosphate pathway (module M00344, partly present)
Step 1: Formaldehyde => Glycerone. Reaction R01440. No gene is listed for this step.
Step 2: Glycerone => Glycerone phosphate. Reaction R01011. No gene is listed for this step.
Step 3: Glycerone phosphate <=> D-Fructose 1,6-bisphosphate. D-Fructose 1,6-bisphosphate <=> Glycerone phosphate + D-Glyceraldehyde 3-phosphate (R01068, EC 4.1.2.13). Catalysed by fructose-bisphosphate aldolase, class II: AM218_10630; fructose-bisphosphate aldolase, class I: AM218_01820.
Step 4: D-Fructose 1,6-bisphosphate => D-Fructose 6-phosphate. D-Fructose 1,6-bisphosphate + H2O <=> D-Fructose 6-phosphate + Orthophosphate (R00762, EC 3.1.3.11). Catalysed by fructose-1,6-bisphosphatase I: AM218_07340.

## Further reactions
  Glycine => L-Serine. 5,10-Methylenetetrahydrofolate + Glycine + H2O <=> Tetrahydrofolate + L-Serine (R00945, EC 2.1.2.1). Catalysed by glycine hydroxymethyltransferase: glyA (AM218_14440).
  2-Phospho-D-glycerate <=> Phosphoenolpyruvate. 2-Phospho-D-glycerate <=> Phosphoenolpyruvate + H2O (R00658, EC 4.2.1.11). Catalysed by enolase 1/2/3: eno (AM218_01020).
  Oxaloacetate => (S)-Malate. (S)-Malate + NAD+ <=> Oxaloacetate + NADH + H+ (R00342, EC 1.1.1.37). Catalysed by malate dehydrogenase: AM218_10320.
  Acetate <=> Acetyl phosphate. ATP + Acetate <=> ADP + Acetyl phosphate (R00315, EC 2.7.2.1). Catalysed by acetate kinase: AM218_09685.
  Acetyl phosphate <=> Acetyl-CoA. Acetyl-CoA + Orthophosphate <=> CoA + Acetyl phosphate (R00230, EC 2.3.1.8). Catalysed by phosphate acetyltransferase: AM218_09680.
  Acetate <=> Acetyl-CoA. ATP + Acetate + CoA <=> AMP + Diphosphate + Acetyl-CoA (R00235, EC 6.2.1.1). Catalysed by acetyl-CoA synthetase: AM218_07025.
  D-Fructose 6-phosphate => D-Fructose 1,6-bisphosphate. ATP + D-Fructose 6-phosphate <=> ADP + D-Fructose 1,6-bisphosphate (R00756, EC 2.7.1.11). Catalysed by 6-phosphofructokinase 1: AM218_04790.
  L-Serine => 5,10-Methylenetetrahydromethanopterin. L-Serine + 5,6,7,8-Tetrahydromethanopterin <=> 5,10-Methylenetetrahydromethanopterin + Glycine + H2O (R09099, EC 2.1.2.1). Catalysed by glycine hydroxymethyltransferase: glyA.
  2-Phospho-D-glycerate <=> 3-Phospho-D-glycerate (R01518, EC 5.4.2.12). Catalysed by 2,3-bisphosphoglycerate-independent phosphoglycerate mutase: AM218_14680.
  Pyruvate => Phosphoenolpyruvate. ATP + Pyruvate + H2O <=> AMP + Phosphoenolpyruvate + Orthophosphate (R00199, EC 2.7.9.2). Catalysed by pyruvate, water dikinase: AM218_09885.

## Compounds on the reference map, across all species
CO2; Pyruvate; Acetyl-CoA; Acetate; Oxaloacetate; Glycine; Glyoxylate; Formate; L-Serine; Formaldehyde; Phosphoenolpyruvate; L-Tyrosine; D-Fructose 6-phosphate; Tetrahydrofolate; Glycerone phosphate; D-Glyceraldehyde 3-phosphate; Methanol; 5,10-Methylenetetrahydrofolate; (S)-Malate; Hydroxypyruvate; Glycerone; 3-Phospho-D-glycerate; D-Ribulose 5-phosphate; Methylamine; Acetyl phosphate; D-Xylulose 5-phosphate; CO; D-Glycerate; 2-Oxoadipate; D-Fructose 1,6-bisphosphate; Tyramine; Dimethylamine; Trimethylamine; Sulfoacetaldehyde; 2-Phospho-D-glycerate; Methanofuran; Coenzyme F420; Formylmethanofuran; O-Phospho-L-serine; S-Formylglutathione; N-Methyl-L-glutamate; Reduced coenzyme F420; Trimethylamine N-oxide; 5,6,7,8-Tetrahydromethanopterin; 5-Formyl-5,6,7,8-tetrahydromethanopterin; Methane; 3-Phosphonooxypyruvate; Coenzyme M; 2-(Methylthio)ethanesulfonate; 5,10-Methenyltetrahydromethanopterin; L-Malyl-CoA; 5,10-Methylenetetrahydromethanopterin; 5-Methyl-5,6,7,8-tetrahydromethanopterin; Coenzyme B; 5-Amino-6-(1-D-ribitylamino)uracil; Coenzyme M 7-mercaptoheptanoylthreonine-phosphate heterodisulfide; 3-Sulfopyruvate; D-arabino-Hex-3-ulose 6-phosphate; (2R)-O-Phospho-3-sulfolactate; (2R)-3-Sulfolactate; S-(Hydroxymethyl)glutathione; (R)-(Homo)2-citrate; 2-Oxopimelate; 2-Oxosuberate; 7-Oxoheptanoic acid; 7-Mercaptoheptanoic acid; 7-Mercaptoheptanoylthreonine; (-)-threo-Iso(homo)2-citrate; (R)-(Homo)3-citrate; (-)-threo-Iso(homo)3-citrate; 5-Methyl-H4SPT; Tetrahydrosarcinapterin; Coenzyme F420-3; Coenzyme F420-1; Coenzyme F420-0; 7,8-Didemethyl-8-hydroxy-5-deazariboflavin; (2S)-Lactyl-2-diphospho-5'-guanosine; (2S)-2-Phospholactate; cis-(Homo)2-aconitate; cis-(Homo)3-aconitate; gamma-Glutamyltyramine; (5-Formylfuran-3-yl)methyl phosphate; [5-(Aminomethyl)furan-3-yl]methyl phosphate; [5-(Aminomethyl)furan-3-yl]methyl diphosphate; (4-{4-[2-(gamma-L-Glutamylamino)ethyl]phenoxymethyl}furan-2-yl)methanamine; 5-Amino-5-(4-hydroxybenzyl)-6-(D-ribitylimino)-5,6-dihydrouracil; Dehydro coenzyme F420-0; Enolpyruvoyl-2-diphospho-5'-guanosine

## Related pathways
  Glycolysis / Gluconeogenesis; Pentose phosphate pathway; Glycine, serine and threonine metabolism; Lysine biosynthesis; Glyoxylate and dicarboxylate metabolism; Other carbon fixation pathways; Riboflavin metabolism; Folate biosynthesis; Nitrogen metabolism; Sulfur metabolism
